A KEGG organism pathway
Organism: Salmonella enterica subsp. enterica serovar Gallinarum 287/91 (Prokaryotes > Bacteria > Enterobacteria > Salmonella)
Genes are placed on KEGG's reference pathway by orthology. The organism may not use every step.

## Reaction sequence 1 (genes listed for only part of it)
(1) Pyruvate => (R)-2-Methylmalate. Reaction R07399. No gene is listed for this step.
(2) (R)-2-Methylmalate <=> 2-Methylmaleate. (R)-2-Methylmalate <=> 2-Methylmaleate + H2O (R03896, EC 4.2.1.35). Catalysed by 3-isopropylmalate/(R)-2-methylmalate dehydratase large subunit: leuC (SG0113), SG0339; 3-isopropylmalate/(R)-2-methylmalate dehydratase small subunit: leuD (SG0112), SG0340.
(3) 2-Methylmaleate <=> D-erythro-3-Methylmalate. 2-Methylmaleate + H2O <=> D-erythro-3-Methylmalate (R03898, EC 4.2.1.35). Catalysed by 3-isopropylmalate/(R)-2-methylmalate dehydratase large subunit: leuC, SG0339; 3-isopropylmalate/(R)-2-methylmalate dehydratase small subunit: leuD, SG0340.
(4) D-erythro-3-Methylmalate <=> 2-Oxobutanoate. 2-Oxobutanoate + CO2 + NADH + H+ <=> D-erythro-3-Methylmalate + NAD+ (R00994, EC 1.1.1.85). Catalysed by 3-isopropylmalate dehydrogenase: leuB (SG0114).

## Further reactions
  Pyruvate => (S)-2-Acetolactate. (S)-2-Acetolactate + CO2 <=> 2 Pyruvate (R00226, EC 2.2.1.6). Catalysed by acetolactate synthase I/II/III large subunit: ilvI (SG0117), ilvG (SG3541), ilvB (SG3638); acetolactate synthase I/III small subunit: ilvH (SG0118), ilvN (SG3639); acetolactate synthase II small subunit: ilvM (SG3540).
  Itaconate <=> Itaconyl-CoA. ATP + Itaconate + CoA <=> ADP + Orthophosphate + Itaconyl-CoA (R02404, EC 6.2.1.5). Catalysed by succinyl-CoA synthetase alpha subunit: sucD (SG0722); succinyl-CoA synthetase beta subunit: sucC (SG0721).
  Itaconyl-CoA <=> Itaconate. Succinyl-CoA + Itaconate <=> Succinate + Itaconyl-CoA (R02407, EC 2.8.3.-). Catalysed by itaconate CoA-transferase: SG3012.
  (3S)-Citramalyl-CoA <=> Pyruvate. (3S)-Citramalyl-CoA <=> Acetyl-CoA + Pyruvate (R00237, EC 4.1.3.25). Catalysed by (S)-citramalyl-CoA lyase: SG3014.
  (3S)-Citramalyl-CoA <=> Itaconyl-CoA. (3S)-Citramalyl-CoA <=> Itaconyl-CoA + H2O (R02491, EC 4.2.1.56). Catalysed by itaconyl-CoA hydratase: SG3013.

The pathway described above: C5-Branched dibasic acid metabolism - Salmonella enterica subsp. enterica serovar Gallinarum 287/91
KEGG pathway seg00660
Class: Metabolism > Carbohydrate metabolism
